Organism: Bacteroides massiliensis
Category: Metabolite Pathway / Metabolic
Propagated by homology from SMP0000841

Description
Galactose can be synthesized through two pathways: melibiose degradation involving an alpha galactosidase and lactose degradation involving a beta galactosidase. Melibiose is first transported inside the cell through the melibiose:Li+/Na+/H+ symporter. Once inside the cell, melibiose is degraded through alpha galactosidase into an alpha-D-galactose and a beta-D-glucose. The beta-D-glucose is phosphorylated by a glucokinase to produce a beta-D-glucose-6-phosphate which can spontaneously be turned into a alpha D glucose 6 phosphate. This alpha D-glucose-6-phosphate is metabolized into a glucose -1-phosphate through a phosphoglucomutase-1. The glucose -1-phosphate is transformed into a uridine diphosphate glucose through UTP--glucose-1-phosphate uridylyltransferase. The product, uridine diphosphate glucose, can undergo a reversible reaction in which it can be turned into uridine diphosphategalactose through an UDP-glucose 4-epimerase. Galactose can also be produced by lactose degradation involving a lactose permease to uptake lactose from the environment and a beta-galactosidase to turn lactose into Beta-D-galactose. Beta-D-galactose can also be uptaken from the environment through a galactose proton symporter. Galactose is degraded through the following process: Beta-D-galactose is introduced into the cytoplasm through a galactose proton symporter, or it can be synthesized from an alpha lactose that is introduced into the cytoplasm through a lactose permease. Alpha lactose interacts with water through a beta-galactosidase resulting in a beta-D-glucose and beta-D-galactose. Beta-D-galactose is isomerized into D-galactose. D-Galactose undergoes phosphorylation through a galactokinase, hence producing galactose 1 phosphate. On the other side of the pathway, a gluose-1-phosphate (product of the interaction of alpha-D-glucose 6-phosphate with a phosphoglucomutase resulting in a alpha-D-glucose-1-phosphate, an isomer of Glucose 1-phosphate, or an isomer of Beta-D-glucose 1-phosphate) interacts with UTP and a hydrogen ion in order to produce a uridine diphosphate glucose. This is followed by the interaction of galactose-1-phosphate with an established amount of uridine diphosphate glucose through a galactose-1-phosphate uridylyltransferase, which in turn output a glucose-1-phosphate and a uridine diphosphate galactose. The glucose -1-phosphate is transformed into a uridine diphosphate glucose through UTP--glucose-1-phosphate uridylyltransferase. The product, uridine diphosphate glucose, can undergo a reversible reaction in which it can be turned into uridine diphosphategalactose through an UDP-glucose 4-epimerase, and so the cycle can keep going as long as more lactose or galactose is imported into the cell

Pathway: Galactose Metabolism (SMP0411548)